One subsystem of AGORA2 Bacillus cereus m1550, a genome-scale metabolic model of Bacillus cereus m1550, version 2.01: 38 reactions and 25 genes.

1. S-Adenosyl-L-methionine:Anhalonidine O-methyltransferase
   Anhalonidine + S-Adenosyl-L-methionine <-> S-Adenosyl-L-homocysteine + Anhalonine + H+  (cytosol)
   Genes: WP_000444381.1 or BCERE0011_RS05655

2. S-adenosyl-L-methionine:aklanonate O-methyltransferase
   Aklanonic acid + S-Adenosyl-L-methionine <-> S-Adenosyl-L-homocysteine + Aklanonic acid methyl ester  (cytosol)
   Genes: BCERE0011_RS05655 or WP_000444381.1

3. S-Adenosyl-L-methionine:zymosterol C-methyltransferase
   S-Adenosyl-L-methionine + zymosterol <-> S-Adenosyl-L-homocysteine + Fecosterol + H+  (cytosol)
   Genes: BCERE0011_RS10645 or WP_000679610.1

4. S-Adenosyl-L-methionine: Cycloartenol Methyltransferase
   S-Adenosyl-L-methionine + Cycloartenol <-> 24-Methylenecycloartanol + S-Adenosyl-L-homocysteine + H+  (cytosol)
   Genes: BCERE0011_RS10645 or WP_000679610.1

5. S-Adenosyl-L-methionine:D-cathine N-methyltransferase
   S-Adenosyl-L-methionine + Cathine <-> S-Adenosyl-L-homocysteine + H+ + (+)-Pseudoephedrine  (cytosol)
   Genes: BCERE0011_RS05655 or WP_000444381.1

6. S-adenosyl-L-methionine:4-demethylpremithramycinone O-methyltransferase
   4-Demethylpremithramycinone + S-Adenosyl-L-methionine <-> S-Adenosyl-L-homocysteine + H+ + Premithramycinone  (cytosol)
   Genes: WP_000444381.1 or BCERE0011_RS05655

7. S-adenosyl-L-methionine:demethylspheroidene O-methyltransferase
   S-Adenosyl-L-methionine + Hydroxyspirilloxanthin <-> S-Adenosyl-L-homocysteine + H+ + Spirilloxanthin  (cytosol)
   Genes: WP_000444381.1 or BCERE0011_RS05655

8. S-adenosyl-L-methionine:demethylspheroidene O-methyltransferase
   3,4-Dehydrorhodopin + S-Adenosyl-L-methionine <-> S-Adenosyl-L-homocysteine + Anhydrorhodovibrin + H+  (cytosol)
   Genes: BCERE0011_RS05655 or WP_000444381.1

9. S-adenosyl-L-methionine:demethylspheroidene O-methyltransferase
   S-Adenosyl-L-methionine + Demethylspheroidene <-> S-Adenosyl-L-homocysteine + H+ + Spheroidene  (cytosol)
   Genes: WP_000444381.1 or BCERE0011_RS05655

10. S-adenosyl-L-methionine:demethylspheroidene O-methyltransferase
   3,4-Dihydrorhodovibrin + S-Adenosyl-L-methionine <-> S-Adenosyl-L-homocysteine + H+ + 3,4,3,4-Tetrahydrospirilloxanthin  (cytosol)
   Genes: WP_000444381.1 or BCERE0011_RS05655

11. S-adenosyl-L-methionine:demethylspheroidene O-methyltransferase
   S-Adenosyl-L-methionine + Rhodopin <-> 3,4-Dihydroanhydrorhodovibrin + S-Adenosyl-L-homocysteine + H+  (cytosol)
   Genes: WP_000444381.1 or BCERE0011_RS05655

12. S-Adenosyl-L-methionine: Floramultine O-methyltransferase
   S-Adenosyl-L-methionine + Floramultine <-> S-Adenosyl-L-homocysteine + H+ + Kreysigine  (cytosol)
   Genes: BCERE0011_RS05655 or WP_000444381.1

13. S-Adenosyl-L-methionine: 2-Hexaprenyl-6-methoxy-1,4-benzoquinone methyltransferase
   2-Hexaprenyl-6-methoxy-1,4-benzoquinone + S-Adenosyl-L-methionine <-> 2-Hexaprenyl-3-methyl-6-methoxy-1,4-benzoquinone + S-Adenosyl-L-homocysteine + H+  (cytosol)
   Genes: BCERE0011_RS05655 or WP_000444381.1

14. S-Adenosyl-L-methionine: 2-Hexaprenyl-6-hydroxyphenol methyltransferase
   2-Hexaprenyl-6-hydroxyphenol + S-Adenosyl-L-methionine <-> 2-Hexaprenyl-6-methoxyphenol + S-Adenosyl-L-homocysteine + H+  (cytosol)
   Genes: WP_000444381.1 or BCERE0011_RS05655

15. S-Adenosyl-L-methionine:Isoandrocymbine O-methyltransferase
   S-Adenosyl-L-methionine + Isoandrocymbine <-> S-Adenosyl-L-homocysteine + H+ + O-Methylandrocymbine  (cytosol)
   Genes: BCERE0011_RS05655 or WP_000444381.1

16. S-adenosyl-L-methionine:juvenile hormone III acid O-methyltransferase
   S-Adenosyl-L-methionine + Juvenile hormone III acid <-> S-Adenosyl-L-homocysteine + Juvenile hormone III  (cytosol)
   Genes: BCERE0011_RS05655 or WP_000444381.1

17. S-adenosyl-L-methionine:2-methyl-6-phytyl-1,4-benzoquinol C3-methyltransferase
   2-Methyl-6-phytylquinol + S-Adenosyl-L-methionine <-> 2,3-Dimethyl-5-phytylquinol + S-Adenosyl-L-homocysteine + H+  (cytosol)
   Genes: BCERE0011_RS05655 or WP_000444381.1

18. S-adenosyl-L-methionine:16-methoxy-2,3-dihydro-3-hydroxytabersonine N-methyltransferase
   16-Methoxy-2,3-dihydro-3-hydroxytabersonine + S-Adenosyl-L-methionine <-> S-Adenosyl-L-homocysteine + Deacetoxyvindoline + H+  (cytosol)
   Genes: BCERE0011_RS07290 or WP_000851106.1

19. S-Adenosyl-L-methionine:norephedrine N-methyltransferase
   S-Adenosyl-L-methionine + Norephedrine <-> S-Adenosyl-L-homocysteine + Ephedrine + H+  (cytosol)
   Genes: WP_000444381.1 or BCERE0011_RS05655

20. S-adenosyl-L-methionine:nogalonic-acid O-methyltransferase
   S-Adenosyl-L-methionine + Nogalonic acid <-> S-Adenosyl-L-homocysteine + Nogalonic acid methyl ester  (cytosol)
   Genes: BCERE0011_RS05655 or WP_000444381.1

21. 2,7-dihydroxy-4-methoxyisoflavanone hydro-lyase
   2,7-Dihydroxy-4-methoxyisoflavanone <-> Formononetin + H2O  (cytosol)
   Genes: WP_000811341.1

22. Deoxylimonate A-ring-lactonohydrolase
   Deoxylimonate + H2O <-> Deoxylimononic acid D-ring-lactone + H+  (cytosol)
   Genes: BCERE0011_RS08410 or BCERE0011_RS22610

23. Gamma-Coniceine reductase
   gamma-Coniceine + NADPH <-> Coniine + NADP+  (cytosol)
   Genes: WP_000259555.1

24. hydroxycinnamoyl-CoA:anthocyanidin 3,5-diglucoside 5-O-glucoside-6-O-hydroxycinnamoyltransferase
   Caffeoyl-CoA + Pelargonidin 3,5-di-beta-D-glucoside <-> CoA + H+ + Pelargonidin 3-glucoside 5-caffeoylglucoside  (cytosol)
   Genes: BCERE0011_RS00245

25. hydroxycinnamoyl-CoA:anthocyanidin 3,5-diglucoside 5-O-glucoside-6-O-hydroxycinnamoyltransferase
   Caffeoyl-CoA + Delphinidin 3,5-diglucoside <-> CoA + Delphinidin 3-glucoside 5-caffoyl-glucoside + H+  (cytosol)
   Genes: BCERE0011_RS00245

26. hydroxycinnamoyl-CoA:anthocyanidin 3,5-diglucoside 5-O-glucoside-6-O-hydroxycinnamoyltransferase
   4-coumaroyl-CoA(4-) + Pelargonidin 3,5-di-beta-D-glucoside <-> Pelargonidin 3-O-beta-D-glucoside 5-O-(6-coumaroyl-beta-D-glucoside) + CoA  (cytosol)
   Genes: BCERE0011_RS00245

27. hydroxycinnamoyl-CoA:anthocyanidin 3,5-diglucoside 5-O-glucoside-6-O-hydroxycinnamoyltransferase
   4-coumaroyl-CoA(4-) + Delphinidin 3,5-diglucoside <-> Delphinidin 3-O-beta-D-glucoside 5-O-(6-coumaroyl-beta-D-glucoside) + CoA  (cytosol)
   Genes: BCERE0011_RS00245

28. hydroxycinnamoyl-CoA:anthocyanidin 3,5-diglucoside 5-O-glucoside-6-O-hydroxycinnamoyltransferase
   Caffeoyl-CoA + Cyanin <-> Cyanidin 3-glucoside 5-caffeoylglucoside + CoA + H+  (cytosol)
   Genes: BCERE0011_RS00245

29. hydroxycinnamoyl-CoA:anthocyanidin 3,5-diglucoside 5-O-glucoside-6-O-hydroxycinnamoyltransferase
   4-coumaroyl-CoA(4-) + Cyanin <-> Cyanidin 3-O-beta-D-glucoside 5-O-(6-coumaroyl-beta-D-glucoside) + CoA  (cytosol)
   Genes: BCERE0011_RS00245

30. 2-hydroxy-2,3-dihydrogenistein hydro-lyase (genistein-forming)
   2-Hydroxy-2,3-dihydrogenistein <-> Genistein + H2O  (cytosol)
   Genes: WP_000811341.1

31. Kievitone-hydrate hydro-lyase
   Kievitone hydrate <-> H2O + Kievitone  (cytosol)
   Genes: BCERE0011_RS17300

32. 4-Methylumbelliferyl-acetate acylhydrolase
   4-Methylumbelliferyl acetate + H2O <-> Acetate + H+ + Hymecromone  (cytosol)
   Genes: WP_001220679.1

33. (R)-mandelate:NAD+ 2-oxidoreductase
   NAD+ + (R)-Mandelate <-> Benzoylformate + H+ + NADH  (cytosol)
   Genes: WP_000414846.1 or WP_000591709.1 or BCERE0011_RS11905 or BCERE0011_RS18660

34. (R)-(+)-Citronellal:NAD+ Oxidoreductase
   H2O + NAD+ + (R)-(+)-Citronellal <-> Citronellate + 2 H+ + NADH  (cytosol)
   Genes: BCERE0011_RS11905 or WP_000591709.1 or WP_000414846.1 or BCERE0011_RS18660

35. (S)-(-)-Citronellal:NAD+ Oxidoreductase
   H2O + NAD+ + (S)-3,7-Dimethyloct-6-enal <-> Citronellate + 2 H+ + NADH  (cytosol)
   Genes: BCERE0011_RS18660 or WP_000414846.1 or WP_000591709.1 or BCERE0011_RS11905

36. 2,7,4-trihydroxyisoflavanone hydro-lyase (daidzein-forming)
   2,7,4-Trihydroxyisoflavanone <-> Daidzein + H2O  (cytosol)
   Genes: WP_000811341.1

37. violaxanthin-neoxanthin isomerase (epoxide-opening)
   Violaxanthin <-> Neoxanthin  (cytosol)
   Genes: WP_000134946.1 or WP_001166438.1 or WP_000208304.1 or WP_000871150.1 or WP_001042044.1 or WP_000109179.1 or BCERE0011_RS11575 or WP_000721022.1

38. violaxanthin-neoxanthin isomerase (epoxide-opening)
   9-cis-Neoxanthin <-> 9-cis-Violaxanthin  (cytosol)
   Genes: BCERE0011_RS11575 or WP_000109179.1 or WP_000721022.1 or WP_000208304.1 or WP_000871150.1 or WP_001042044.1 or WP_001166438.1 or WP_000134946.1

Subsystem: Flavonoid, isoflavonoid, and polyphenol metabolism